Cofactor and Prosthetic Group Biosynthesis in Mycobacterium komanii GPK 1020
Subsystem of EMBL GEMs Mycobacterium komanii GPK 1020, a genome-scale metabolic model of Mycobacterium komanii GPK 1020. It holds 119 reactions and 109 genes.
The model file names no subsystems; reactions are grouped by the subsystem or pathway that their identifiers have in BiGG, VMH, KEGG or MetaCyc, so a group may be only a fragment of its pathway.

1. 4-amino-4-deoxychorismate synthase (ADCS), EC 2.6.1.85
   Chorismate + L-Glutamine → 4-amino-4-deoxychorismate + L-Glutamate  (cytosol)
   Genes: WP_090277072.1 and WP_090280370.1

2. 4-aminobenzoate synthase (ADCL), EC 4.1.3.38
   4-amino-4-deoxychorismate → 4-Aminobenzoate + H+ + Pyruvate  (cytosol)
   Genes: WP_090280080.1

3. Dihydropteroate synthase (DHPS2), EC 2.5.1.15
   4-Aminobenzoate + 6-hydroxymethyl-dihydropterin pyrophosphate → Dihydropteroate + Diphosphate  (cytosol)
   Genes: WP_090275950.1 or WP_090280204.1

4. Dihydrofolate synthase (DHFS), EC 6.3.2.17
   ATP + Dihydropteroate + L-Glutamate → ADP + 7,8-Dihydrofolate + H+ + Phosphate  (cytosol)
   Genes: WP_090274264.1

5. Dihydrofolate reductase (DHFR), EC 1.5.1.3
   7,8-Dihydrofolate + H+ + NADPH ⇌ NADP+ + 5,6,7,8-Tetrahydrofolate  (cytosol)
   Genes: WP_090274683.1 or WP_090277616.1

6. 1-deoxy-D-xylulose 5-phosphate synthase (DXPS), EC 2.2.1.7
   Glyceraldehyde 3-phosphate + H+ + Pyruvate → CO2 + 1-deoxy-D-xylulose 5-phosphate  (cytosol)
   Genes: WP_090279098.1

7. 1-deoxy-D-xylulose reductoisomerase (DXPRIi), EC 1.1.1.267
   1-deoxy-D-xylulose 5-phosphate + H+ + NADPH → 2-C-methyl-D-erythritol 4-phosphate + NADP+  (cytosol)
   Genes: WP_090281041.1

8. 2-C-methyl-D-erythritol 4-phosphate cytidylyltransferase (MEPCT), EC 2.7.7.60
   2-C-methyl-D-erythritol 4-phosphate + CTP + H+ → 4-(cytidine 5'-diphospho)-2-C-methyl-D-erythritol + Diphosphate  (cytosol)
   Genes: WP_090277956.1 or WP_090277957.1

9. 4-(cytidine 5'-diphospho)-2-C-methyl-D-erythritol kinase (CDPMEK), EC 2.7.1.148
   4-(cytidine 5'-diphospho)-2-C-methyl-D-erythritol + ATP → 2-phospho-4-(cytidine 5'-diphospho)-2-C-methyl-D-erythritol + ADP + H+  (cytosol)
   Genes: WP_090280396.1

10. 2-C-methyl-D-erythritol 2,4-cyclodiphosphate synthase (MECDPS), EC 4.6.1.12
   2-phospho-4-(cytidine 5'-diphospho)-2-C-methyl-D-erythritol → 2-C-methyl-D-erythritol 2,4-cyclodiphosphate + CMP  (cytosol)
   Genes: WP_090279716.1

11. 2C-methyl-D-erythritol 2,4 cyclodiphosphate dehydratase (MECDPDH2)
   2-C-methyl-D-erythritol 2,4-cyclodiphosphate + NADH → 1-hydroxy-2-methyl-2-(E)-butenyl 4-diphosphate + H2O + NAD+  (cytosol)
   Genes: WP_090281034.1

12. 1-hydroxy-2-methyl-2-(E)-butenyl 4-diphosphate reductase (dmpp) (DMPPS), EC 1.17.1.2
   H+ + 1-hydroxy-2-methyl-2-(E)-butenyl 4-diphosphate + NADH → Dimethylallyl diphosphate + H2O + NAD+  (cytosol)
   Genes: WP_090274960.1 or WP_090280812.1

13. Dimethylallyltranstransferase (DMATT), EC 2.5.1.1
   Dimethylallyl diphosphate + Isopentenyl diphosphate → Geranyl diphosphate + Diphosphate  (cytosol)
   Genes: WP_090276482.1 or WP_090281413.1

14. Geranyltranstransferase (GRTT), EC 2.5.1.10
   Geranyl diphosphate + Isopentenyl diphosphate → Farnesyl diphosphate + Diphosphate  (cytosol)
   Genes: WP_090276482.1 or WP_090280737.1 or WP_090281413.1 or WP_090281415.1

15. Octaprenyl pyrophosphate synthase (OCTDPS), EC 2.5.1.90
   Farnesyl diphosphate + 5 Isopentenyl diphosphate → All-trans-Octaprenyl diphosphate + 5 Diphosphate  (cytosol)
   Genes: WP_090276482.1

16. 1,4-dihydroxy-2-naphthoate octaprenyltransferase (DHNAOT)
   1,4-Dihydroxy-2-naphthoate + All-trans-Octaprenyl diphosphate → 2-Demethylmenaquinone 8 + CO2 + H+ + Diphosphate  (cytosol)
   Genes: WP_090276383.1

17. S-adenosylmethione:2-demethylmenaquinone methyltransferase (AMMQT8_2)
   2-Demethylmenaquinone 8 + S-Adenosyl-L-methionine → S-Adenosyl-L-homocysteine + H+ + Menaquinone 8  (cytosol)
   Genes: WP_090278179.1 or WP_090281557.1

18. Isopentenyl-diphosphate D-isomerase (IPDDI), EC 5.3.3.2
   Isopentenyl diphosphate ⇌ Dimethylallyl diphosphate  (cytosol)
   Genes: WP_090281421.1

19. 1-hydroxy-2-methyl-2-(E)-butenyl 4-diphosphate reductase (ipdp) (IPDPS), EC 1.17.1.2
   H+ + 1-hydroxy-2-methyl-2-(E)-butenyl 4-diphosphate + NADH → H2O + Isopentenyl diphosphate + NAD+  (cytosol)
   Genes: WP_090274960.1 or WP_090280812.1

20. Pyridoxine 5'-phosphate synthase (PDX5PS)
   1-deoxy-D-xylulose 5-phosphate + NAD+ + O-Phospho-4-hydroxy-L-threonine → CO2 + H+ + 2 H2O + NADH + Pyridoxine 5'-phosphate + Phosphate  (cytosol)

21. Pyridoxine 5'-phosphate oxidase (PDX5POi), EC 1.4.3.5
   O2 + Pyridoxine 5'-phosphate → Hydrogen peroxide + Pyridoxal 5'-phosphate  (cytosol)
   Genes: WP_090274476.1

22. D-alanine transaminase (ALATA_D2)
   D-Alanine + Pyridoxal 5'-phosphate → Pyridoxamine 5'-phosphate + Pyruvate  (cytosol)
   Genes: WP_090280753.1

23. Hypothetical enyme (HYPOE), EC 3.1.3.74
   H2O + Pyridoxamine 5'-phosphate → Phosphate + Pyridoxamine  (cytosol)
   Genes: WP_068298951.1

24. Pyridoxamine 5'-phosphate oxidase (PYAM5PO), EC 1.4.3.5
   H2O + O2 + Pyridoxamine 5'-phosphate → Hydrogen peroxide + Ammonium + Pyridoxal 5'-phosphate  (cytosol)
   Genes: WP_090274476.1

25. Alanine transaminase (ALATA_L2)
   L-Alanine + Pyridoxal 5'-phosphate → Pyridoxamine 5'-phosphate + Pyruvate  (cytosol)
   Genes: WP_090280753.1

26. Pyridoxal 5-phosphate phosphatase (PYDXPP), EC 3.1.3.74
   H2O + Pyridoxal 5'-phosphate → Phosphate + Pyridoxal  (cytosol)
   Genes: WP_068298951.1 or WP_090278240.1

27. Pyridoxal kinase (PYDXK), EC 2.7.1.35
   ATP + Pyridoxal → ADP + H+ + Pyridoxal 5'-phosphate  (cytosol)

28. Pyridoxine 5-phosphate phosphatase (PDXPP), EC 3.1.3.74
   H2O + Pyridoxine 5'-phosphate → Phosphate + Pyridoxine  (cytosol)
   Genes: WP_068298951.1

29. Thiazole phosphate synthesis (THZPSN)
   ATP + L-Cysteine + 1-deoxy-D-xylulose 5-phosphate + L-Tyrosine → 4-Methyl-5-(2-phosphoethyl)-thiazole + L-Alanine + AMP + CO2 + H+ + H2O + Diphosphate + 4-Hydroxy-benzyl alcohol  (cytosol)
   Genes: WP_090276118.1

30. Thiamine-phosphate diphosphorylase (TMPPP), EC 2.5.1.3
   2-Methyl-4-amino-5-hydroxymethylpyrimidine diphosphate + 4-Methyl-5-(2-phosphoethyl)-thiazole + H+ → Diphosphate + Thiamin monophosphate  (cytosol)
   Genes: WP_090276115.1

31. Thiamine-phosphate kinase (TMPK), EC 2.7.4.16
   ATP + Thiamin monophosphate → ADP + Thiamine diphosphate  (cytosol)
   Genes: WP_090281395.1

32. 2-oxoglutarate decarboxylase (OXGDC2), EC 4.1.1.71
   2-Oxoglutarate + H+ + Thiamine diphosphate → CO2 + Succinate semialdehyde-thiamin diphosphate anion  (cytosol)
   Genes: WP_090276766.1

33. 2-succinyl-6-hydroxy-2,4-cyclohexadiene 1-carboxylate synthase (SHCHCS2)
   Isochorismate + Succinate semialdehyde-thiamin diphosphate anion → 2-Succinyl-6-hydroxy-2,4-cyclohexadiene-1-carboxylate + Pyruvate + Thiamine diphosphate  (cytosol)
   Genes: WP_090276766.1

34. O-succinylbenzoate-CoA synthase (SUCBZS), EC 4.2.1.113
   2-Succinyl-6-hydroxy-2,4-cyclohexadiene-1-carboxylate → H2O + O-Succinylbenzoate  (cytosol)
   Genes: WP_090276456.1

35. O-succinylbenzoate-CoA ligase (SUCBZL), EC 6.2.1.26
   ATP + CoA + O-Succinylbenzoate → AMP + Diphosphate + O-Succinylbenzoyl-CoA  (cytosol)
   Genes: WP_090275964.1 or WP_090276419.1

36. Naphthoate synthase (NPHS), EC 4.1.3.36
   O-Succinylbenzoyl-CoA → CoA + 1,4-Dihydroxy-2-naphthoate  (cytosol)
   Genes: WP_090273716.1 or WP_090275338.1 or WP_090276432.1

37. Gamma-glutamylcysteine synthetase (GLUCYS), EC 6.3.2.2
   ATP + L-Cysteine + L-Glutamate → ADP + Gamma-L-Glutamyl-L-cysteine + H+ + Phosphate  (cytosol)
   Genes: WP_090278620.1

38. Glutathione synthetase (GTHS), EC 6.3.2.3
   ATP + Gamma-L-Glutamyl-L-cysteine + Glycine → ADP + Reduced glutathione + H+ + Phosphate  (cytosol)

39. Glutathione oxidoreductase (GTHOr), EC 1.8.1.7
   Oxidized glutathione + H+ + NADPH ⇌ 2 Reduced glutathione + NADP+  (cytosol)
   Genes: WP_090274036.1 or WP_090274603.1

40. Glutamyl-tRNA synthetase (GLUTRS), EC 6.1.1.24
   ATP + L-Glutamate + TRNA (Glu) → AMP + L-Glutamyl-tRNA(Glu) + Diphosphate  (cytosol)
   Genes: WP_090278364.1

41. Glutamyl-tRNA reductase (GLUTRR), EC 1.2.1.70
   L-Glutamyl-tRNA(Glu) + H+ + NADPH → L-Glutamate 1-semialdehyde + NADP+ + TRNA (Glu)  (cytosol)
   Genes: WP_090276322.1

42. Glutamate-1-semialdehyde aminotransferase (G1SAT), EC 5.4.3.8
   L-Glutamate 1-semialdehyde ⇌ 5-Amino-4-oxopentanoate  (cytosol)
   Genes: WP_090276354.1

43. Porphobilinogen synthase (PPBNGS), EC 4.2.1.24
   2 5-Amino-4-oxopentanoate → H+ + 2 H2O + Porphobilinogen  (cytosol)
   Genes: WP_090276327.1

44. Hydroxymethylbilane synthase (HMBS), EC 4.3.1.8
   H2O + 4 Porphobilinogen → Hydroxymethylbilane + 4 Ammonium  (cytosol)
   Genes: WP_090276324.1

45. Uroporphyrinogen-III synthase (UPP3S), EC 4.2.1.75
   Hydroxymethylbilane → H2O + Uroporphyrinogen III  (cytosol)
   Genes: WP_090276325.1

46. Uroporphyrinogen methyltransferase (UPP3MT), EC 2.1.1.107
   2 S-Adenosyl-L-methionine + Uroporphyrinogen III → 2 S-Adenosyl-L-homocysteine + Dihydrosirohydrochlorin + H+  (cytosol)
   Genes: WP_090274612.1

47. Sirohydrochlorin dehydrogenase (NAD) (SHCHD2), EC 1.3.1.76
   Dihydrosirohydrochlorin + NAD+ → H+ + NADH + Sirohydrochlorin  (cytosol)
   Genes: WP_090274612.1

48. Sirohydrochlorin ferrochelatase (SHCHF), EC 4.99.1.4
   Fe2+ + Sirohydrochlorin → 3 H+ + Siroheme  (cytosol)
   Genes: WP_090274612.1

49. SHCHD3
   Dihydrosirohydrochlorin + NAD+ → H+ + NADH + Sirohydrochlorin 2  (cytosol)
   Genes: WP_090274612.1

50. Uroporphyrinogen decarboxylase (uroporphyrinogen III) (UPPDC1), EC 4.1.1.37
   4 H+ + Uroporphyrinogen III → 4 CO2 + Coproporphyrinogen III  (cytosol)
   Genes: WP_090279093.1

51. Coproporphyrinogen oxidase (O2 required) (CPPPGO), EC 1.3.3.3
   Coproporphyrinogen III + 2 H+ + O2 → 2 CO2 + 2 H2O + Protoporphyrinogen IX  (cytosol)
   Genes: WP_090277921.1

52. Protoporphyrinogen oxidase (aerobic) (PPPGO), EC 1.3.3.4
   1.5 O2 + Protoporphyrinogen IX → 3 H2O + Protoporphyrin  (cytosol)
   Genes: WP_090276802.1 or WP_090279091.1

53. Ferrochelatase (FCLT), EC 4.99.1.1
   Fe2+ + Protoporphyrin → 2 H+ + Protoheme  (cytosol)
   Genes: WP_090278676.1

54. O-Phospho-4-hydroxy-L-threonine:2-oxoglutarate aminotransferase (OHPBAT), EC 2.6.1.52
   L-Glutamate + 2-Oxo-3-hydroxy-4-phosphobutanoate ⇌ 2-Oxoglutarate + O-Phospho-4-hydroxy-L-threonine  (cytosol)
   Genes: WP_090274463.1

55. 4-Hydroxy-L-threonine synthase (4HTHRS), EC 4.2.3.1
   H2O + O-Phospho-4-hydroxy-L-threonine → 4-Hydroxy-L-threonine + Phosphate  (cytosol)
   Genes: WP_090276811.1

56. 4-Hydroxy-L-threonine kinase (4HTHRK), EC 2.7.1
   4-Hydroxy-L-threonine + ATP → ADP + H+ + O-Phospho-4-hydroxy-L-threonine  (cytosol)

57. S-adenosylmethione:2-demthylmenaquinole methyltransferase (menaquinone 8) (AMMQLT8), EC 2.1.1.163
   2-Demethylmenaquinol 8 + S-Adenosyl-L-methionine → S-Adenosyl-L-homocysteine + H+ + Menaquinol 8  (cytosol)
   Genes: WP_090274598.1 or WP_090275209.1 or WP_090281418.1 or WP_090281557.1

58. Aspartate 1-decarboxylase (ASP1DC), EC 4.1.1.15
   L-Aspartate + H+ → Beta-Alanine + CO2  (cytosol)
   Genes: WP_067085119.1

59. Pantothenate synthase (PANTS), EC 6.3.2.1
   Beta-Alanine + ATP + (R)-Pantoate → AMP + H+ + (R)-Pantothenate + Diphosphate  (cytosol)
   Genes: WP_090279689.1

60. Pantothenate kinase (PNTK), EC 2.7.1.33
   ATP + (R)-Pantothenate → D-4'-Phosphopantothenate + ADP + H+  (cytosol)
   Genes: WP_067287735.1 or WP_090280747.1

61. Phosphopantothenate-cysteine ligase (PPNCL2), EC 6.3.2.5
   D-4'-Phosphopantothenate + CTP + L-Cysteine → N-((R)-4-Phosphopantothenoyl)-L-cysteine + CMP + H+ + Diphosphate  (cytosol)
   Genes: WP_090278793.1

62. Phosphopantothenoylcysteine decarboxylase (PPCDC), EC 4.1.1.36
   N-((R)-4-Phosphopantothenoyl)-L-cysteine + H+ → CO2 + Pantetheine 4'-phosphate  (cytosol)
   Genes: WP_090278793.1

63. Pantetheine-phosphate adenylyltransferase (PTPATi), EC 2.7.7.3
   ATP + H+ + Pantetheine 4'-phosphate → Dephospho-CoA + Diphosphate  (cytosol)
   Genes: WP_090281380.1

64. Dephospho-CoA kinase (DPCOAK), EC 2.7.1.24
   ATP + Dephospho-CoA → ADP + CoA + H+  (cytosol)
   Genes: WP_090274962.1

65. L-aspartate oxidase (ASPO5), EC 1.5.99
   L-Aspartate + Fumarate → H+ + Iminoaspartate + Succinate  (cytosol)
   Genes: WP_090274874.1

66. Quinolinate synthase (QULNS), EC 2.5.1.72
   Dihydroxyacetone phosphate + Iminoaspartate → 2 H2O + Phosphate + Quinolinate  (cytosol)
   Genes: WP_090274872.1

67. Nicotinate-nucleotide diphosphorylase (carboxylating) (NNDPR), EC 2.4.2.19
   2 H+ + 5-Phospho-alpha-D-ribose 1-diphosphate + Quinolinate → CO2 + Nicotinate D-ribonucleotide + Diphosphate  (cytosol)
   Genes: WP_090275052.1

68. Biotin synthase (ala-L producing) (BTS2)
   L-Cysteine + Dethiobiotin → L-Alanine + Biotin + 2 H+  (cytosol)
   Genes: WP_090274862.1

69. Biotin synthase (BTS3r), EC 2.8.1.6
   Dethiobiotin + 2 Sulfur ⇌ Biotin + Hydrogen sulfide  (cytosol)
   Genes: WP_090274862.1

70. Cobinamide adenyltransferase (CBIAT), EC 2.5.1.17
   ATP + Cobinamide + H+ ⇌ Adenosyl cobinamide + Inorganic triphosphate  (cytosol)
   Genes: WP_090274608.1

71. Cob(I)alamin adenosyltransferase (CBLAT), EC 2.5.1.17
   ATP + Cob(I)alamin + H+ ⇌ Adenosylcobalamin + Inorganic triphosphate  (cytosol)
   Genes: WP_090274608.1

72. Cobinamide adenyltransferase (CBIAT_DELETE)
   ATP + Cobinamide + H2O → Adenosyl cobinamide + Phosphate + Diphosphate  (cytosol)

73. Cob(I)alamin adenosyltransferase (CBLAT_DELETE), EC 2.5.1.17
   ATP + Cob(I)alamin + H2O → Adenosylcobalamin + Phosphate + Diphosphate  (cytosol)

74. Cyclic pyranopterin monophosphate synthase (CPMPS), EC 4.1.99.18
   GTP + H2O → Cyclic pyranopterin monophosphate + Diphosphate  (cytosol)
   Genes: (WP_090274565.1 and WP_090280198.1) or (WP_090279274.1 and WP_090280198.1)

75. Molybdopterin synthase (MPTS)
   Cyclic pyranopterin monophosphate + Cu2+ + 2 MoaD Protein with thiocarboxylate → 5 H+ + 2 MoaD Protein with carboxylate + Molybdopterin  (cytosol)

76. Molybdopterin synthase sulfurylase (MPTSS)
   ATP + H+ + MoaD Protein with carboxylate → MoaD Protein with bound AMP + Diphosphate  (cytosol)

77. MoaD sulfuration (nadh, assumed) (MOADSUx)
   IscS with bound sulfur + MoaD Protein with bound AMP + NADH → AMP + IscS sulfur acceptor protein + MoaD Protein with thiocarboxylate + NAD+  (cytosol)

78. ISC Cysteine desulfuration (ICYSDS)
   L-Cysteine + IscS sulfur acceptor protein → L-Alanine + IscS with bound sulfur  (cytosol)
   Genes: WP_090281442.1

79. Molybdopterin adenylyltransferase (MPTAT), EC 2.7.7.75
   ATP + H+ + Molybdopterin → Adenylated molybdopterin + Diphosphate  (cytosol)
   Genes: WP_090280307.1

80. Bis-molybdenum cofactor synthase (BMOCOS)
   Molybdenum cofactor + Adenylated molybdopterin → AMP + Bis-molybdenum cofactor + Cu2+  (cytosol)
   Genes: WP_090276175.1 or WP_090280322.1

81. Bis-molybdopterin guanine dinucleotide synthase (single GDP) (BMOGDS1)
   Bis-molybdenum cofactor + GTP + H+ → Bis-molybdopterin mono-guanine dinucleotide + Diphosphate  (cytosol)
   Genes: WP_090274282.1

82. Bis-molybdopterin guanine dinucleotide synthase (BMOGDS2)
   Bis-molybdopterin mono-guanine dinucleotide + GTP + H+ → Bis-molybdopterin guanine dinucleotide + Diphosphate  (cytosol)
   Genes: WP_090274282.1

83. Molybdenum cofactor synthase (MOCOS)
   2 H+ + Molybdate + Adenylated molybdopterin → AMP + Cu2+ + H2O + Molybdenum cofactor  (cytosol)
   Genes: WP_090276175.1 or WP_090280322.1

84. 3,4-Dihydroxy-2-butanone-4-phosphate synthase (DB4PS), EC 4.1.99.12
   D-Ribulose 5-phosphate → 3,4-dihydroxy-2-butanone 4-phosphate + Formate + H+  (cytosol)

85. Riboflavin synthase (RBFSa), EC 2.5.1.78
   4-(1-D-Ribitylamino)-5-aminouracil + 3,4-dihydroxy-2-butanone 4-phosphate → 6,7-Dimethyl-8-(1-D-ribityl)lumazine + 2 H2O + Phosphate  (cytosol)
   Genes: WP_090278759.1 and WP_090278762.1

86. Riboflavin synthase (RBFSb), EC 2.5.1.9
   2 6,7-Dimethyl-8-(1-D-ribityl)lumazine → 4-(1-D-Ribitylamino)-5-aminouracil + Riboflavin  (cytosol)
   Genes: WP_090278759.1 and WP_090278762.1

87. Riboflavin kinase (RBFK), EC 2.7.1.26
   ATP + Riboflavin → ADP + FMN + H+  (cytosol)
   Genes: WP_090274043.1 or WP_090274658.1

88. FMN adenylyltransferase (FMNAT), EC 2.7.7.2
   ATP + FMN + H+ → FAD + Diphosphate  (cytosol)
   Genes: WP_090274658.1

89. FMN reductase (FMNRx), EC 1.5.1.42
   FMN + H+ + NADH → Reduced FMN + NAD+  (cytosol)
   Genes: WP_090277453.1

90. Erythrose 4-phosphate dehydrogenase (E4PD), EC 1.2.1.72
   D-Erythrose 4-phosphate + H2O + NAD+ ⇌ 4-Phospho-D-erythronate + 2 H+ + NADH  (cytosol)

91. Erythronate 4-phosphate (4per) dehydrogenase (PERD), EC 1.1.1.290
   4-Phospho-D-erythronate + NAD+ ⇌ H+ + NADH + 2-Oxo-3-hydroxy-4-phosphobutanoate  (cytosol)

92. GDP diphosphokinase (GDPDPK), EC 2.7.6.5
   ATP + GDP → AMP + H+ + Guanosine 3',5'-bis(diphosphate)  (cytosol)

93. Guanosine-3',5'-bis(diphosphate) 3'-diphosphatase (PPGPPDP), EC 3.1.7.2
   H2O + Guanosine 3',5'-bis(diphosphate) → GDP + Diphosphate  (cytosol)
   Genes: WP_090280431.1

94. GTP cyclohydrolase I (GTPCI), EC 3.5.4.16
   GTP + H2O → 2-Amino-4-hydroxy-6-(erythro-1,2,3-trihydroxypropyl)dihydropteridine triphosphate + Formate + H+  (cytosol)
   Genes: WP_067091723.1

95. Dihydroneopterin triphosphate pyrophosphatase (DNTPPA), EC 3.6.1.67
   2-Amino-4-hydroxy-6-(erythro-1,2,3-trihydroxypropyl)dihydropteridine triphosphate + H2O → Dihydroneopterin monophosphate + H+ + Diphosphate  (cytosol)
   Genes: WP_090276615.1 or WP_090277026.1

96. Dihydroneopterin monophosphate dephosphorylase (DNMPPA), EC 3.6.1.-
   Dihydroneopterin monophosphate + H2O → Dihydroneopterin + Phosphate  (cytosol)
   Genes: WP_090274130.1 or WP_090276615.1

97. Dihydroneopterin aldolase reversible (DHNPA2r), EC 4.1.2.25
   Dihydroneopterin ⇌ 6-hydroxymethyl dihydropterin + Glycolaldehyde  (cytosol)
   Genes: WP_090279679.1

98. 6-hydroxymethyl-dihydropterin pyrophosphokinase (HPPK2), EC 2.7.6.3
   6-hydroxymethyl dihydropterin + ATP → 6-hydroxymethyl-dihydropterin pyrophosphate + AMP + H+  (cytosol)

99. GTP cyclohydrolase II (25drapp) (GTPCII2), EC 3.5.4.25
   GTP + 3 H2O → 2,5-Diamino-6-(ribosylamino)-4-(3H)-pyrimidinone 5'-phosphate + Formate + 2 H+ + Diphosphate  (cytosol)

100. Diaminohydroxyphosphoribosylaminopryrimidine deaminase (25drapp) (DHPPDA2), EC 3.5.4.26
   2,5-Diamino-6-(ribosylamino)-4-(3H)-pyrimidinone 5'-phosphate + H+ + H2O → 5-Amino-6-(5'-phosphoribosylamino)uracil + Ammonium  (cytosol)
   Genes: WP_090278769.1 or WP_090279115.1

101. 5-amino-6-(5-phosphoribosylamino)uracil reductase (APRAUR), EC 1.1.1.193
   5-Amino-6-(5'-phosphoribosylamino)uracil + H+ + NADPH → 5-Amino-6-(5'-phosphoribitylamino)uracil + NADP+  (cytosol)
   Genes: WP_090279115.1 or WP_090279167.1

102. Pyrimidine phosphatase (PMDPHT), EC 3.1.3.-
   5-Amino-6-(5'-phosphoribitylamino)uracil + H2O → 4-(1-D-Ribitylamino)-5-aminouracil + Phosphate  (cytosol)

103. GTP diphosphokinase (GTPDPK), EC 2.7.6.5
   ATP + GTP → AMP + Guanosine 3'-diphosphate 5'-triphosphate + H+  (cytosol)
   Genes: WP_090278987.1

104. Guanosine 3'-diphosphate 5'-triphosphate 3'-diphosphatase (GDPTPDP), EC 3.1.7.2
   Guanosine 3'-diphosphate 5'-triphosphate + H2O → GTP + Diphosphate  (cytosol)
   Genes: WP_090280431.1

105. Hydroxymethylpyrimidine kinase (ATP) (HMPK1), EC 2.7.1.49
   4-Amino-5-hydroxymethyl-2-methylpyrimidine + ATP → 4-Amino-2-methyl-5-phosphomethylpyrimidine + ADP + H+  (cytosol)
   Genes: WP_090276140.1

106. Phosphomethylpyrimidine kinase (PMPK), EC 2.7.4.7
   4-Amino-2-methyl-5-phosphomethylpyrimidine + ATP → 2-Methyl-4-amino-5-hydroxymethylpyrimidine diphosphate + ADP  (cytosol)
   Genes: WP_090276140.1

107. Isochorismate synthase (ICHORS), EC 5.4.4.2
   Chorismate ⇌ Isochorismate  (cytosol)
   Genes: WP_090281588.1

108. Isochorismatase (ICHORT), EC 3.3.2.1
   H2O + Isochorismate → 2,3-Dihydro-2,3-dihydroxybenzoate + Pyruvate  (cytosol)

109. 2,3-dihydro-2,3-dihydroxybenzoate dehydrogenase (DHBD), EC 1.3.1.28
   2,3-Dihydro-2,3-dihydroxybenzoate + NAD+ ⇌ 2,3-Dihydroxybenzoate + H+ + NADH  (cytosol)
   Genes: WP_090278956.1

110. 2,3-dihydroxybenzoate adenylate synthase (DHBS), EC 2.7.7.58
   2,3-Dihydroxybenzoate + ATP + H+ → (2,3-Dihydroxybenzoyl)adenylate + Diphosphate  (cytosol)
   Genes: WP_090277704.1

111. Enterochelin synthase (ENTCS)
   3 (2,3-Dihydroxybenzoyl)adenylate + 3 L-seryl-AMP → 6 AMP + Enterochelin + 9 H+  (cytosol)
   Genes: WP_090281587.1

112. 3-methyl-2-oxobutanoate hydroxymethyltransferase (MOHMT), EC 2.1.2.11
   3-Methyl-2-oxobutanoate + H2O + 5,10-Methylenetetrahydrofolate → 2-Dehydropantoate + 5,6,7,8-Tetrahydrofolate  (cytosol)
   Genes: WP_090277781.1

113. 2-dehydropantoate 2-reductase (DPR), EC 1.1.1.169
   2-Dehydropantoate + H+ + NADPH → NADP+ + (R)-Pantoate  (cytosol)
   Genes: WP_090278942.1

114. NAD diphosphatase (NADDP), EC 3.6.1.9
   H2O + NAD+ → AMP + 2 H+ + NMN  (cytosol)
   Genes: WP_090281433.1 or WP_090281572.1

115. NMN nucleosidase (NMNN), EC 3.2.2.14
   H2O + NMN → H+ + Nicotinamide + Alpha-D-Ribose 5-phosphate  (cytosol)

116. Nicotinamidase (NNAM), EC 3.5.1.19
   H2O + Nicotinamide → Nicotinate + Ammonium  (cytosol)
   Genes: WP_090274243.1 or WP_090277559.1 or WP_090277689.1

117. NAD kinase (NADK), EC 2.7.1.23
   ATP + NAD+ → ADP + H+ + NADP+  (cytosol)
   Genes: WP_090277842.1

118. Ribosylnicotinamide kinase (RNMK), EC 2.7.1.22
   ATP + N Ribosylnicotinamide C11H15N2O5 → ADP + H+ + NMN  (cytosol)
   Genes: WP_090273887.1

119. (L-seryl)adenylate synthase (SERASr)
   ATP + H+ + L-Serine ⇌ Diphosphate + L-seryl-AMP  (cytosol)
   Genes: WP_090278547.1